One subsystem of AGORA2 Escherichia coli P0304816 6, a genome-scale metabolic model of Escherichia coli P0304816 6, version 2.01: 11 reactions and 18 genes.

- D-Glutamate <-> L-glutamate in the cytosol. glutamate racemase (EC 5.1.1.3), encoded by 1116182.3.4706.peg.
- 4-Aminobutanoate + 2-Oxoglutarate <-> L-glutamate + Succinic semialdehyde in the cytosol. 4-aminobutyrate transaminase (EC 2.6.1.19), encoded by ECP03048166_RS09900.
- 2-Oxoglutarate + L-alanine <-> L-glutamate + Pyruvate in the cytosol. L-Alanine Transaminase (EC 2.6.1.2), encoded by 1116182.3.2899.peg.
- ATP + L-glutamate + Ammonium -> ADP + L-glutamine + H+ + phosphate in the cytosol. Glutamine Synthetase (EC 6.3.1.2), encoded by 1116182.3.4592_18.peg.
- L-glutamine + H2O -> L-glutamate + Ammonium in the cytosol. glutaminase (EC 1.4.1.13, 1.4.7.1, 3.5.1.2, 3.5.1.38, 4.3.3.6, 6.3.4.2, 6.3.5.2, 6.3.5.4, 6.3.5.5), encoded by 1116182.3.4190.peg or 1116182.3.987.peg.
- L-glutamate + H+ -> 4-Aminobutanoate + CO2 in the cytosol. Glutamate Decarboxylase (EC 4.1.1.15), encoded by ECP03048166_RS29640 or ECP03048166_RS21200 or ECP03048166_RS20880.
- L-glutamate + H2O + NADP+ <-> 2-Oxoglutarate + H+ + NADPH + Ammonium in the cytosol. glutamate dehydrogenase (NADP) (EC 1.4.1.4), encoded by 1116182.3.2303_8.peg.
- 2 L-glutamate + NADP+ <-> 2-Oxoglutarate + L-glutamine + H+ + NADPH in the cytosol. L-Glutamate:NADP+ oxidoreductase (transaminating) (EC 1.4.1.13), encoded by ECP03048166_RS19520 and (ECP03048166_RS16190 or ECP03048166_RS19525).
- 2-Oxoglutarate + L-glutamine + H+ + NADH -> 2 L-glutamate + NAD+ in the cytosol. glutamate synthase (NADH2) (EC 1.4.1.13), encoded by 1116182.3.3054_2.peg or 1116182.3.3528_2.peg or 1116182.3.3889_1.peg or 1116182.3.3890_2.peg.
- 1-Pyrroline-5-carboxylate + 2 H2O + NAD+ -> L-glutamate + H+ + NADH in the cytosol. 1-pyrroline-5-carboxylate dehydrogenase (EC 1.5.1.12), encoded by ECP03048166_RS08120.
- L-Glutamate 5-semialdehyde + H2O + NAD+ -> L-glutamate + 2 H+ + NADH in the cytosol. 1-pyrroline-5-carboxylate dehydrogenase (EC 1.5.1.12), encoded by ECP03048166_RS08120.

Subsystem: Glutamate metabolism